Nucleotide sugar metabolism in Lactococcus garvieae LG9
Subsystem of AGORA2 Lactococcus garvieae LG9, a genome-scale metabolic model of Lactococcus garvieae LG9, version 2.01. It holds 5 reactions and 11 genes.
Reactions are grouped by the subsystem they have in other AGORA2 strains.

- CDP-3,6-dideoxy-D-glucose <-> CDP-3,6-dideoxy-D-mannose in the cytoplasm. CDP-3,6-dideoxy-D-glucose 2-epimerase, encoded by KS5_RS0108370 or KS5_RS0108365 or WP_019299641.1.
- dTTP + D-Glucose 1-phosphate + H+ -> dTDP-glucose(2-) + Diphosphate in the cytoplasm. Glucose-1-Phosphate Thymidylyltransferase (EC 2.7.7.24), encoded by WP_003133684.1 or KS5_RS0101125.
- dTDP-glucose(2-) -> dTDP-4-dehydro-6-deoxy-alpha-D-glucose(2-) + H2O in the cytoplasm. DTDPglucose 4, 6-Dehydratase (EC 4.2.1.46), encoded by rfbB [WP_014024152.1] or KS5_RS0101140.
- ADP + H+ + alpha-D-Ribose 5-phosphate <-> ADPribose + phosphate in the cytoplasm. ADP:D-ribose-5-phosphate adenylyltransferase, encoded by WP_003133708.1 or KS5_RS0101235.
- ATP + alpha-D-Ribose 5-phosphate <-> ADP + H+ + D-Ribose 1,5-bisphosphate in the cytoplasm. ATP:D-ribose-5-phosphate 1-phosphotransferase, encoded by I6G86_RS04630 [WP_014025253.1] or KS5_RS0110105.

Genes: KS5_RS0108370, KS5_RS0108365, WP_019299641.1, WP_003133684.1, KS5_RS0101125, WP_003133708.1, KS5_RS0101235, I6G86_RS04630, KS5_RS0110105, rfbB, KS5_RS0101140